# De Novo Triacylglycerol Biosynthesis TG(18:3(9Z,12Z,15Z)/20:3(8Z,11Z,14Z)/20:4(8Z,11Z,14Z,17Z)) (SMP0091196, PW092216)

Organism: Rattus norvegicus
Category: Metabolite Pathway / Metabolic

## Summary
A triglyceride (TG, triacylglycerol, TAG, or triacylglyceride) is an ester derived from glycerol and three fatty acids. Triglycerides are the main constituents of body fat in humans and other animals, as well as vegetable fat. They are also present in the blood to enable the bidirectional transference of adipose fat and blood glucose from the liver, and are a major component of human skin oils (Wikipedia). De novo biosynthesis of triglycerides is also known as the phosphatidic acid pathway, and it is mainly associated with the liver and adipose tissue. All membrane-localized enzymes are coloured dark green in the image. First, dihydroxyacetone phosphate (or glycerone phosphate) from glycolysis is used by the cytosolic enzyme glycerol-3-phosphate dehydrogenase [NAD(+)] to synthesize sn-glycerol 3-phosphate. Second, the mitochondrial outer membrane enzyme glycerol-3-phosphate acyltransferase esterifies an acyl-group to the sn-1 position of sn-glycerol 3-phosphate to form 1-acyl-sn-glycerol 3-phosphate (lysophosphatidic acid or LPA). The next three steps are localized to the endoplasmic reticulum membrane. The enzyme 1-acyl-sn-glycerol-3-phosphate acyltransferase converts LPA into phosphatidic acid (1,2-diacyl-sn-glycerol 3-phosphate) by esterifying an acyl-group to the sn-2 position of the glycerol backbone. Next, magnesium-dependent phosphatidate phosphatase catalyzes the conversion of phosphatidic acid into diacylglycerol. Last, the enzyme diacylglycerol O-acyltransferase synthesizes triacylglycerol from diacylglycerol and a fatty acyl-CoA.

## Proteins
Glycerol-3-phosphate dehydrogenase [NAD(+)] (Gpd1l, D3ZAP9); Glycerol-3-phosphate acyltransferase 2, mitochondrial (Gpat2, D3ZI76); 1-acylglycerol-3-phosphate O-acyltransferase 1; Lipin 2; Diacylglycerol O-acyltransferase 1 (Dgat1, Q9ERM3)

## Metabolites
Coenzyme A; DG(18:3(9Z,12Z,15Z)/20:3(8Z,11Z,14Z)/0:0); Dihomo-gamma-Linolenoyl-CoA; Dihydroxyacetone phosphate; Eicosatetraenoyl-CoA; Glycerol 3-phosphate; Hydrogen Ion; LPA(18:3(9Z,12Z,15Z)/0:0); NAD; NADH; PA(18:3(9Z,12Z,15Z)/20:3(8Z,11Z,14Z)); Phosphate; TG(18:3(9Z,12Z,15Z)/20:3(8Z,11Z,14Z)/20:4(8Z,11Z,14Z,17Z)); Water; alpha-Linolenoyl-CoA

## Steps
1. NADH + Dihydroxyacetone phosphate + Hydrogen Ion => NAD + Glycerol 3-phosphate; catalysed by Glycerol-3-phosphate dehydrogenase [NAD(+)], cytoplasmic (Gpd1l)
2. alpha-Linolenoyl-CoA + Glycerol 3-phosphate => Coenzyme A + LPA(18:3(9Z,12Z,15Z)/0:0); catalysed by Glycerol-3-phosphate acyltransferase 2, mitochondrial (Gpat2)
3. Transport: LPA(18:3(9Z,12Z,15Z)/0:0) [Mitochondrial Outer Membrane] => LPA(18:3(9Z,12Z,15Z)/0:0) [Endoplasmic Reticulum Membrane]
4. Dihomo-gamma-Linolenoyl-CoA + LPA(18:3(9Z,12Z,15Z)/0:0) => Coenzyme A + PA(18:3(9Z,12Z,15Z)/20:3(8Z,11Z,14Z)); catalysed by 1-acylglycerol-3-phosphate O-acyltransferase 1
5. Water + PA(18:3(9Z,12Z,15Z)/20:3(8Z,11Z,14Z)) => DG(18:3(9Z,12Z,15Z)/20:3(8Z,11Z,14Z)/0:0) + Phosphate; catalysed by Lipin 2
6. DG(18:3(9Z,12Z,15Z)/20:3(8Z,11Z,14Z)/0:0) + Eicosatetraenoyl-CoA => Coenzyme A + TG(18:3(9Z,12Z,15Z)/20:3(8Z,11Z,14Z)/20:4(8Z,11Z,14Z,17Z)); catalysed by Diacylglycerol O-acyltransferase (Dgat1)

## Linked pathways
Glycolysis via Dihydroxyacetone phosphate

## References
PMID 15057822, PMID 22673903